output_orthofinder_from_LF82 (PaulineGHG/aucomana): D-glucarate degradation I
Organism: an organism or community that the file does not name
4 reactions and 7 genes.

- D-glucarate → H2O + 5-dehydro-4-deoxy-D-glucarate in the cytosol. glucarate dehydratase, encoded by (EC042_2986) or (EC042_2985).
- 5-dehydro-4-deoxy-D-glucarate ⇌ pyruvate + tartronate semialdehyde in the cytosol. 2-dehydro-3-deoxyglucarate aldolase, encoded by EC042_3416.
- tartronate semialdehyde + NAD(P)H + H+ → D-glycerate + NAD(P)+ in the cytosol. 2-hydroxy-3-oxopropionate reductase, encoded by (EC042_3415) or (EC042_0553).
- D-glycerate + ATP → H+ + 2-phospho-D-glycerate + ADP in the cytosol. glycerate kinase 1, encoded by (EC042_3414) or (EC042_0557).